Pyrimidine metabolism in an organism or community that the file does not name
Subsystem of BiGG (Jingyi-Cai/OptME), a genome-scale metabolic model of an organism or community that the file does not name. It holds 42 reactions.
The model file names no subsystems; reactions are grouped by the subsystem or pathway that their identifiers have in BiGG, VMH, KEGG or MetaCyc, so a group may be only a fragment of its pathway.

1. Cytidylate kinase (CMP),nuclear, EC 2.7.4.14, 2.7.4.25
   ATP + CMP <-> ADP + CDP  (nucleus)

2. Dihydropyrimidinase, EC 3.5.2.2
   5,6-dihydrouracil + H2O <-> N-Carbamoyl-beta-alanine  (cytosol)

3. Beta-ureidopropionase, EC 3.5.1.6
   N-Carbamoyl-beta-alanine + H2O + H+ -> Beta-Alanine + CO2 + Ammonium  (cytosol)

4. DTTP:uridine 5'-phosphotransferase, EC 2.7.1.48
   DTTP + Uridine -> DTDP + H+ + UMP  (cytosol)

5. DTDP phosphohydrolase, EC 3.6.1, 3.6.1.5
   DTDP + H2O -> DTMP + H+ + Phosphate  (cytosol)

6. DUTP:uridine 5'-phosphotransferase, EC 2.7.1.48
   DUTP + Uridine <-> DUDP + H+ + UMP  (cytosol)

7. DUTP:cytidine 5'-phosphotransferase, EC 2.7.1.48
   Cytidine + DUTP <-> CMP + DUDP + H+  (cytosol)

8. Hydrogen-carbonate:L-glutamine amido-ligase, mitochondria, EC 6.3.5.5
   2 ATP + L-Glutamine + H2O + Bicarbonate -> 2 ADP + Carbamoyl phosphate + L-Glutamate + 2 H+ + Phosphate  (mitochondrion)

9. Aspartate carbamoyltransferase, mitochondria, EC 2.1.3.2
   L-Aspartate + Carbamoyl phosphate -> N-Carbamoyl-L-aspartate + Phosphate  (mitochondrion)

10. Dihydroorotase, EC 3.5.2.3
   N-Carbamoyl-L-aspartate <-> (S)-Dihydroorotate + H2O + H+  (mitochondrion)

11. Dihydroorotate oxidase, mitochondria, EC 1.3.99.11
   (S)-Dihydroorotate + H+ + O2 -> Hydrogen peroxide + Orotate  (mitochondrion)

12. CTP synthase (NH3)
   ATP + Ammonium + UTP -> ADP + CTP + 2 H+ + Phosphate  (nucleus)

13. CTP synthase (glutamine)
   ATP + L-Glutamine + H2O + UTP -> ADP + CTP + L-Glutamate + 2 H+ + Phosphate  (nucleus)

14. DHNCM
   (S)-Dihydroorotate + H2O <-> N-Carbamoyl-L-aspartate + H+  (cytosol)

15. PURGL
   H2O + Pseudouridine 5-phosphate -> 2 H+ + Alpha-D-Ribose 5-phosphate + Uracil  (cytosol)

16. DCMP deaminase, EC 3.5.4.12
   DCMP + H2O + H+ -> DUMP + Ammonium  (cytosol)

17. Thymidylate synthase (FAD dependent), EC 2.1.1.148
   DUMP + H+ + 5,10-Methylenetetrahydrofolate + NADPH -> DTMP + NADP+ + 5,6,7,8-Tetrahydrofolate  (cytosol)

18. Pyrimidine-nucleoside phosphorylase (cytosine), EC 2.4.2.2
   Cytosine + Alpha-D-Ribose 1-phosphate <-> Cytidine + Phosphate  (cytosol)

19. DGTP:cytidine 5'-phosphotransferase, EC 2.7.1.48
   Cytidine + DGTP -> CMP + DGDP + H+  (cytosol)

20. ITP:cytidine 5'-phosphotransferase, EC 2.7.1.48
   Cytidine + ITP -> CMP + H+ + IDP  (cytosol)

21. Pyruvate kinase(5), EC 2.7.1.40
   H+ + IDP + Phosphoenolpyruvate -> ITP + Pyruvate  (cytosol)

22. Uridine kinase (ITP:Uridine), EC 2.7.1.48
   ITP + Uridine -> H+ + IDP + UMP  (cytosol)

23. UTP:cytidine 5'-phosphotransferase, EC 2.7.1.48
   Cytidine + UTP -> CMP + H+ + UDP  (cytosol)

24. DATP:cytidine 5'-phosphotransferase, EC 2.7.1.48
   Cytidine + DATP -> CMP + DADP + H+  (cytosol)

25. DCTP:cytidine 5'-phosphotransferase, EC 2.7.1.48
   Cytidine + DCTP -> CMP + DCDP + H+  (cytosol)

26. DTTP:cytidine 5'-phosphotransferase, EC 2.7.1.48
   Cytidine + DTTP -> CMP + DTDP + H+  (cytosol)

27. DCTP deaminase, EC 3.5.4.13
   CTP + H2O + H+ -> Ammonium + UTP  (cytosol)

28. Nucleoside-triphosphatase (UTP), EC 3.1.3.2, 3.6.1.15, 3.6.1.39
   H2O + UTP -> H+ + Phosphate + UDP  (cytosol)

29. UTP:uridine 5'-phosphotransferase, EC 2.7.1.48
   Uridine + UTP -> H+ + UDP + UMP  (cytosol)

30. RNTR4_2
   Reduced FMN + UTP -> DUTP + FMN + H2O  (cytosol)

31. Deoxyuridine kinase (ATP:Deoxyuridine), mitochondrial, EC 2.7.1.145, 2.7.1.21
   ATP + Deoxyuridine -> ADP + DUMP + H+  (mitochondrion)

32. DUTP diphosphatase, EC 3.6.1.-, 3.6.1.23, 3.6.1.9
   DUTP + H2O -> DUMP + H+ + Diphosphate  (mitochondrion)

33. DUTP diphosphatase, nuclear, EC 3.6.1.-, 3.6.1.23, 3.6.1.9
   DUTP + H2O -> DUMP + H+ + Diphosphate  (nucleus)

34. Thymidine kinase (ATP:thymidine), EC 2.7.1.145, 2.7.1.21
   ATP + Thymidine -> ADP + DTMP + H+  (mitochondrion)

35. DATP:uridine 5'-phosphotransferase, EC 2.7.1.48
   DATP + Uridine -> DADP + H+ + UMP  (cytosol)

36. DGTP:uridine 5'-phosphotransferase, EC 2.7.1.48
   DGTP + Uridine -> DGDP + H+ + UMP  (cytosol)

37. Thioredoxin-disulfide reductase, chloroplast, EC 1.6.4.5, 1.8.1.9
   H+ + NADPH + Oxidized thioredoxin -> NADP+ + Reduced thioredoxin  (chloroplast)

38. ASPCMY
   L-Aspartate + Carbamoyl phosphate -> H+ + N-carbamoyl-L-aspartate + Phosphate  (cytosol)

39. CPS_1
   2 ATP + Bicarbonate + Ammonium -> 2 ADP + Carbamoyl phosphate + 2 H+ + Phosphate  (cytosol)

40. Aspartate carbamoyltransferase, cytosol, EC 2.1.3.2
   L-Aspartate + Carbamoyl phosphate -> N-Carbamoyl-L-aspartate + Phosphate  (cytosol)

41. RNTR3_2
   CTP + Reduced FMN -> DCTP + FMN + H2O  (cytosol)

42. DCTP:uridine 5'-phosphotransferase, EC 2.7.1.48
   DCTP + Uridine -> DCDP + H+ + UMP  (cytosol)